# Cardiolipin Biosynthesis CL(10:0/i-12:0/a-17:0/20:0) (SMP0180396, PW182088)

Organism: Homo sapiens
Category: Metabolic

## Description
Cardiolipin (CL) is an important component of the inner mitochondrial membrane where it constitutes about 20% of the total lipid composition. It is essential for the optimal function of numerous enzymes that are involved in mitochondrial energy metabolism (Wikipedia). Cardiolipin biosynthesis occurs mainly in the mitochondria, but there also exists an alternative synthesis route for CDP-diacylglycerol that takes place in the endoplasmic reticulum. This second route may supplement this pathway. All membrane-localized enzymes are coloured dark green in the image. First, dihydroxyacetone phosphate (or glycerone phosphate) from glycolysis is used by the cytosolic enzyme glycerol-3-phosphate dehydrogenase [NAD(+)] to synthesize sn-glycerol 3-phosphate. Second, the mitochondrial outer membrane enzyme glycerol-3-phosphate acyltransferase esterifies an acyl-group to the sn-1 position of sn-glycerol 3-phosphate to form 1-acyl-sn-glycerol 3-phosphate (lysophosphatidic acid or LPA). Third, the enzyme 1-acyl-sn-glycerol-3-phosphate acyltransferase converts LPA into phosphatidic acid (PA or 1,2-diacyl-sn-glycerol 3-phosphate) by esterifying an acyl-group to the sn-2 position of the glycerol backbone. PA is then transferred to the inner mitochondrial membrane to continue cardiolipin synthesis. Fourth, magnesium-dependent phosphatidate cytidylyltransferase catalyzes the conversion of PA into CDP-diacylglycerol. Fifth, CDP-diacylglycerol--glycerol-3-phosphate 3-phosphatidyltransferase synthesizes phosphatidylglycerophosphate (PGP). Sixth, phosphatidylglycerophosphatase and protein-tyrosine phosphatase dephosphorylates PGP to form phosphatidylglycerol (PG). Last, cardiolipin synthase catalyzes the synthesis of cardiolipin by transferring a phosphatidyl group from a second CDP-diacylglycerol to PG. It requires a divalent metal cation cofactor.

## References
PMID 16678169, PMID 21173190, PMID 22409430, PMID 16460752, PMID 24549054, PMID 7772607, PMID 14702039, PMID 17974005